Cardiolipin Biosynthesis CL(15:0/17:0/i-22:0/i-24:0) (SMP0279501)

Organism: Mus musculus
Category: Metabolite Pathway / Metabolic
Propagated by homology from SMP0205121

Summary
Cardiolipin (CL) is an important component of the inner mitochondrial membrane where it constitutes about 20% of the total lipid composition. It is essential for the optimal function of numerous enzymes that are involved in mitochondrial energy metabolism (Wikipedia). Cardiolipin biosynthesis occurs mainly in the mitochondria, but there also exists an alternative synthesis route for CDP-diacylglycerol that takes place in the endoplasmic reticulum. This second route may supplement this pathway. All membrane-localized enzymes are coloured dark green in the image. First, dihydroxyacetone phosphate (or glycerone phosphate) from glycolysis is used by the cytosolic enzyme glycerol-3-phosphate dehydrogenase [NAD(+)] to synthesize sn-glycerol 3-phosphate. Second, the mitochondrial outer membrane enzyme glycerol-3-phosphate acyltransferase esterifies an acyl-group to the sn-1 position of sn-glycerol 3-phosphate to form 1-acyl-sn-glycerol 3-phosphate (lysophosphatidic acid or LPA). Third, the enzyme 1-acyl-sn-glycerol-3-phosphate acyltransferase converts LPA into phosphatidic acid (PA or 1,2-diacyl-sn-glycerol 3-phosphate) by esterifying an acyl-group to the sn-2 position of the glycerol backbone. PA is then transferred to the inner mitochondrial membrane to continue cardiolipin synthesis. Fourth, magnesium-dependent phosphatidate cytidylyltransferase catalyzes the conversion of PA into CDP-diacylglycerol. Fifth, CDP-diacylglycerol--glycerol-3-phosphate 3-phosphatidyltransferase synthesizes phosphatidylglycerophosphate (PGP). Sixth, phosphatidylglycerophosphatase and protein-tyrosine phosphatase dephosphorylates PGP to form phosphatidylglycerol (PG). Last, cardiolipin synthase catalyzes the synthesis of cardiolipin by transferring a phosphatidyl group from a second CDP-diacylglycerol to PG. It requires a divalent metal cation cofactor.